pol1_transposed_filled_constrained (YahyaFarooqi/AntiGEM): Nucleotide Salvage Pathway
Organism: Bacillus subtilis subsp. subtilis str. 168
30 reactions and 26 genes.
The model file names no subsystems; reactions are grouped by the subsystem or pathway that their identifiers have in BiGG, VMH, KEGG or MetaCyc, so a group may be only a fragment of its pathway.

1. Adenosine kinase (ADNK1), EC 2.7.1.74, 2.7.1.20
   Adenosine + ATP -> ADP + AMP + H+  (cytosol)
   Genes: dck [BSU00140]
   Rhea 20827, 20824; KEGG R00185; MetaNetX MNXR95456

2. Adenylate kinase (ADK1), EC 2.7.4.3
   AMP + ATP <-> 2 ADP  (cytosol)
   Genes: adk [BSU01370]
   Rhea 12975, 12973; KEGG R00127; MetaNetX MNXR95450

3. ATP:cytidine 5'-phosphotransferase (CYTDK1), EC 2.7.1.48, 2.7.1.213
   ATP + Cytidine -> ADP + CMP + H+  (cytosol)
   Genes: udk [BSU27330]
   Rhea 24675, 24676; KEGG R00513; MetaNetX MNXR97041

4. Cytidylate kinase (CMP) (CYTK1), EC 2.7.4.25, 2.7.4.14
   ATP + CMP <-> ADP + CDP  (cytosol)
   Genes: cmk [BSU22890]
   Rhea 11603, 11601; KEGG R00512; MetaNetX MNXR97047

5. Nucleoside-diphosphate kinase (ATP:CDP) (NDPK3), EC 2.7.4.6
   ATP + CDP <-> ADP + CTP  (cytosol)
   Genes: ndk [BSU22730]
   Rhea 25240, 25239; KEGG R00570; MetaNetX MNXR101936

6. Ribonucleoside-diphosphate reductase (CDP) (RNDR3), EC 1.17.4.1
   CDP + Reduced thioredoxin -> DCDP + H2O + Oxidized thioredoxin  (cytosol)
   Genes: nrdE [BSU17380] and nrdF [BSU17390] and nrdI [BSU17370]
   KEGG R02024; MetaNetX MNXR104064

7. Nucleoside-diphosphate kinase (ATP:dCDP) (NDPK7), EC 2.7.4.6
   ATP + DCDP <-> ADP + DCTP  (cytosol)
   Genes: ndk [BSU22730]
   Rhea 27678, 27681; KEGG R02326; MetaNetX MNXR101939

8. Deoxyguanylate kinase (dGMP:ATP) (DGK1), EC 2.7.4.13, 2.7.4.12, 2.7.4.8
   ATP + DGMP <-> ADP + DGDP  (cytosol)
   Genes: gmk [BSU15680]
   Rhea 12697, 12699; KEGG R02090; MetaNetX MNXR97320

9. Nucleoside-diphosphate kinase (ATP:dGDP) (NDPK5), EC 2.7.4.6
   ATP + DGDP <-> ADP + DGTP  (cytosol)
   Genes: ndk [BSU22730]
   Rhea 27692, 27690; KEGG R01857; MetaNetX MNXR96118

10. Hypoxanthine phosphoribosyltransferase (Hypoxanthine) (HXPRT), EC 2.4.2.8
   Hypoxanthine + 5-Phospho-alpha-D-ribose 1-diphosphate <-> IMP + Diphosphate  (cytosol)
   Genes: hprT [BSU00680]
   Rhea 17976, 17974; KEGG R01132; MetaNetX MNXR100752

11. Deoxyuridine kinase (ATP:Deoxyuridine) (DURIK1), EC 2.7.1.145, 2.7.1.21
   ATP + Deoxyuridine -> ADP + DUMP + H+  (cytosol)
   Genes: tdk [BSU37060]
   Rhea 28209, 28206; KEGG R02099; MetaNetX MNXR97817

12. Thymidylate synthase (TMDS), EC 2.1.1.45
   DUMP + 5,10-Methylenetetrahydrofolate -> 7,8-Dihydrofolate + DTMP  (cytosol)
   Genes: thyA [BSU17680] or thyB [BSU21820]
   Rhea 12106, 12104; KEGG R02101; MetaNetX MNXR104889

13. DTMP kinase (DTMPK), EC 2.7.4.13, 2.7.4.12, 2.7.4.9
   ATP + DTMP <-> ADP + DTDP  (cytosol)
   Genes: tmk [BSU00280]
   Rhea 13520, 13518; KEGG R02094; MetaNetX MNXR97804

14. Nucleoside-diphosphate kinase (ATP:dTDP) (NDPK4), EC 2.7.4.6
   ATP + DTDP <-> ADP + DTTP  (cytosol)
   Genes: ndk [BSU22730]
   Rhea 27682, 27684; KEGG R02093; MetaNetX MNXR101937

15. 5'-nucleotidase (dTMP) (NTD5), EC 3.1.3.35, 3.1.3.89, 3.1.3.5
   DTMP + H2O -> Phosphate + Thymidine  (cytosol)
   Genes: yfkN [BSU07840]
   Rhea 11081, 11083; KEGG R01569; MetaNetX MNXR102035

16. Thymidine phosphorylase (TMDPP), EC 2.4.2.4, 2.4.2.2
   Phosphate + Thymidine <-> 2-Deoxy-D-ribose 1-phosphate + Thymine  (cytosol)
   Genes: pdp [BSU39400]
   Rhea 16040, 16038; KEGG R01570; MetaNetX MNXR104887

17. Deoxyuridine phosphorylase (DURIPP), EC 2.4.2.3, 2.4.2.1, 2.4.2.4, 2.4.2.2
   Deoxyuridine + Phosphate <-> 2-Deoxy-D-ribose 1-phosphate + Uracil  (cytosol)
   Genes: pdp [BSU39400]
   Rhea 22825, 22824; KEGG R02484; MetaNetX MNXR97818

18. Purine-nucleoside phosphorylase (Deoxyguanosine) (PUNP4), EC 2.4.2.1, 2.4.2.4
   Deoxyguanosine + Phosphate <-> 2-Deoxy-D-ribose 1-phosphate + Guanine  (cytosol)
   Genes: deoD [BSU19630] or pupG [BSU23490]
   Rhea 27741, 27738; KEGG R01969; MetaNetX MNXR103346

19. Guanine phosphoribosyltransferase (GUAPRT), EC 2.4.2.8, 2.4.2.7, 2.4.2.22
   Guanine + 5-Phospho-alpha-D-ribose 1-diphosphate <-> GMP + Diphosphate  (cytosol)
   Genes: hprT [BSU00680]
   Rhea 25427, 25426; KEGG R01229; MetaNetX MNXR100409

20. Guanylate kinase (GMP:ATP) (GK1), EC 2.7.4.8
   ATP + GMP <-> ADP + GDP  (cytosol)
   Genes: gmk [BSU15680]
   Rhea 20783, 20782; KEGG R00332; MetaNetX MNXR100144

21. Pyrimidine-nucleoside phosphorylase (uracil) (PYNP2r), EC 2.4.2.3, 2.4.2.2
   Phosphate + Uridine <-> Alpha-D-Ribose 1-phosphate + Uracil  (cytosol)
   Genes: pdp [BSU39400]
   Rhea 24391, 24388; KEGG R01876; MetaNetX MNXR103377

22. Nucleoside-diphosphate kinase (ATP:GDP) (NDPK1), EC 2.7.4.6
   ATP + GDP <-> ADP + GTP  (cytosol)
   Genes: ndk [BSU22730]
   Rhea 27689, 27686; KEGG R00330; MetaNetX MNXR96119

23. Nucleoside-diphosphate kinase (ATP:UDP) (NDPK2), EC 2.7.4.6
   ATP + UDP <-> ADP + UTP  (cytosol)
   Genes: ndk [BSU22730]
   Rhea 25101, 25098; KEGG R00156; MetaNetX MNXR101935

24. Nicotinate-nucleotide adenylyltransferase (NNATr), EC 2.7.7.18, 2.7.7.1
   ATP + H+ + Nicotinate D-ribonucleotide <-> Deamino-NAD+ + Diphosphate  (cytosol)
   Genes: nadD [BSU25640]
   Rhea 22863, 22861; KEGG R03005; MetaNetX MNXR101978

25. Ribonucleoside-diphosphate reductase (UDP) (RNDR4), EC 1.17.4.1
   Reduced thioredoxin + UDP -> DUDP + H2O + Oxidized thioredoxin  (cytosol)
   Genes: nrdE [BSU17380] and nrdF [BSU17390] and nrdI [BSU17370]
   KEGG R02018; MetaNetX MNXR104066

26. Hypoxanthine dehydrogenase (HXAND), EC 1.17.1.4
   H2O + Hypoxanthine + NAD+ -> H+ + NADH + Xanthine  (cytosol)
   Genes: pucC [BSU32490] or pucE [BSU32470] or pucA [BSU32510] or pucD [BSU32480] or pucB [BSU32500]
   Rhea 24671, 24672; KEGG R01768; MetaNetX MNXR100747

27. Xanthine phosphoribosyltransferase (XPPT), EC 2.4.2.8, 2.4.2.22
   5-Phospho-alpha-D-ribose 1-diphosphate + Xanthine -> Diphosphate + Xanthosine 5'-phosphate  (cytosol)
   Genes: xpt [BSU22070]
   Rhea 10800, 10803; KEGG R02142; MetaNetX MNXR105243

28. UMP kinase (UMPK), EC 2.7.4.4, 2.7.4.22, 2.7.4.14
   ATP + UMP -> ADP + UDP  (cytosol)
   Genes: cmk [BSU22890] or pyrH [BSU16510]
   Rhea 24400, 24402; KEGG R00158; MetaNetX MNXR105118

29. Ribonucleoside-diphosphate reductase (ADP) (RNDR1), EC 1.17.4.1
   ADP + Reduced thioredoxin -> DADP + H2O + Oxidized thioredoxin  (cytosol)
   Genes: nrdE [BSU17380] and nrdF [BSU17390] and nrdI [BSU17370]
   KEGG R02017; MetaNetX MNXR104060

30. Nucleoside-diphosphate kinase (ATP:dADP) (NDPK8), EC 2.7.4.6
   ATP + DADP <-> ADP + DATP  (cytosol)
   Genes: ndk [BSU22730]
   Rhea 27675, 27674; KEGG R01137; MetaNetX MNXR101940